One subsystem of Lactobacillus reuteri strain HI24 (Tjmoutinho/Lactobacillus), a genome-scale metabolic model of Limosilactobacillus reuteri: 12 reactions and 19 genes.
The model file names no subsystems; reactions are grouped by the subsystem or pathway that their identifiers have in BiGG, VMH, KEGG or MetaCyc, so a group may be only a fragment of its pathway.

reaction | equation | compartment | EC | gene rule | PMID
ATP:L-aspartate 4-phosphotransferase | ATP + L-Aspartate <=> ADP + 4-Phospho-L-aspartate | cytosol | 2.7.2.4 | 1598_._264_._peg_._819 or 1598_._264_._peg_._820 | -
L-Aspartate-4-semialdehyde:NADP+ oxidoreductase (phosphorylating) | NADPH + H+ + 4-Phospho-L-aspartate => NADP + Phosphate + L-Aspartate4-semialdehyde | cytosol | 1.2.1.11 | 1598_._264_._peg_._811 or 1598_._264_._peg_._811 | -
ATP:(R)-glycerate 3-phosphotransferase | ATP + Glycerate <=> ADP + H+ + 3-Phosphoglycerate | cytosol | 2.7.1.31 | 1598_._264_._peg_._94 or 1598_._264_._peg_._95 | -
rxn12191 | NADP + Choline <=> NADPH + H+ + Betaine aldehyde | cytosol | 1.1.1.-, 1.1.1.1 | 1598_._264_._peg_._195 or 1598_._264_._peg_._1961 or 1598_._264_._peg_._2011 or 1598_._264_._peg_._2012 or 1598_._264_._peg_._2110 or 1598_._264_._peg_._599 or 1598_._264_._peg_._633 | -
choline dehydrogenase | NAD + Choline <=> NADH + H+ + Betaine aldehyde | cytosol | 1.1.1.1 | 1598_._264_._peg_._195 or 1598_._264_._peg_._1961 or 1598_._264_._peg_._2011 or 1598_._264_._peg_._2012 or 1598_._264_._peg_._2110 or 1598_._264_._peg_._599 or 1598_._264_._peg_._633 | -
L-cystathionine cysteine-lyase (deaminating; 2-oxobutanoate-forming) | H2O + Cystathionine => NH3 + L-Cysteine + 2-Oxobutyrate | cytosol | 4.4.1.1 | 1598_._264_._peg_._1129 | -
L-serine hydro-lyase (adding hydrogen sulfide, L-cysteine-forming) | L-Serine + H+ + H2S <=> H2O + L-Cysteine | cytosol | 4.2.1.22 | 1598_._264_._peg_._1523 | -
L-threonine acetaldehyde-lyase (glycine-forming) | Glycine + Acetaldehyde => L-Threonine | cytosol | 4.1.2.5 | - | -
L-serine ammonia-lyase | L-Serine => NH3 + Pyruvate | cytosol | 4.2.1.13, 4.3.1.17, 4.3.1.19 | 1598_._264_._peg_._614 and 1598_._264_._peg_._615 | -
5,10-Methylenetetrahydrofolate:glycine hydroxymethyltransferase | H2O + Glycine + 5-10-Methylenetetrahydrofolate <=> L-Serine + Tetrahydrofolate | cytosol | 2.1.2.1 | 1598_._264_._peg_._333 | -
L-serine hydro-lyase [adding 1-C-(indol-3-yl)glycerol 3-phosphate; L-tryptophan and glyceraldehyde-3-phosphate-forming] | L-Serine + Indoleglycerol phosphate => H2O + L-Tryptophan + Glyceraldehyde3-phosphate | cytosol | 4.2.1.20 | 1598_._264_._peg_._539 | -
S-aminomethyldihydrolipoylprotein:(6S)-tetrahydrofolate aminomethyltransferase (ammonia-forming) | Tetrahydrofolate + S-Aminomethyldihydrolipoylprotein => NH3 + 5-10-Methylenetetrahydrofolate + Dihydrolipolprotein | cytosol | 2.1.2.10 | 1598_._264_._peg_._983 | -

Genes: 1598_._264_._peg_._614, 1598_._264_._peg_._615, 1598_._264_._peg_._819, 1598_._264_._peg_._820, 1598_._264_._peg_._94, 1598_._264_._peg_._95, 1598_._264_._peg_._333, 1598_._264_._peg_._811, 1598_._264_._peg_._195, 1598_._264_._peg_._1961, 1598_._264_._peg_._2011, 1598_._264_._peg_._2012, 1598_._264_._peg_._2110, 1598_._264_._peg_._599, 1598_._264_._peg_._633, 1598_._264_._peg_._1523, 1598_._264_._peg_._983, 1598_._264_._peg_._1129, 1598_._264_._peg_._539

Subsystem: Glycine, serine and threonine metabolism